Path2Models BMID000000140237: Valine, leucine and isoleucine biosynthesis
Organism: Campylobacter jejuni subsp. jejuni serotype HS:41 (strain ICDCCJ07001)
23 reactions and 10 genes.
The model assigns no subsystems; reactions are grouped by the KEGG pathway of their KEGG reaction, so a group may be only a fragment of its pathway. Arrows are two-way because the pipeline did not curate directions.

1. R03898 (MNXR15483_i), EC 4.2.1.35
   H2O + citraconate(2-) ⇌ D-erythro-3-methylmalate(2-)  (intracellular)
   Genes: ICDCCJ_1621 or ICDCCJ_1622

2. (2R,3S)-3-methylmalate:NAD+ oxidoreductase (MNXR14719_i), EC 1.1.1.85, 1.1.1.n5
   NADH(2-) + CO(2) + 2-oxobutanoate ⇌ D-erythro-3-methylmalate(2-) + NAD(+)  (intracellular)
   Genes: ICDCCJ_1623

3. 3-Isopropylmalate:NAD+ oxidoreductase (MNXR3132_i), EC 1.1.1.85
   H(+) + NADH(2-) + (2S)-2-isopropyl-3-oxosuccinate(2-) ⇌ NAD(+) + (2R,3S)-3-isopropylmalate(2-)  (intracellular)
   Genes: ICDCCJ_1623

4. 3-Isopropylmalate hydro-lyase (MNXR3133_i), EC 4.2.1.33
   (2R,3S)-3-isopropylmalate(2-) ⇌ 2-isopropylmaleate(2-) + H2O  (intracellular)
   Genes: ICDCCJ_1621 or ICDCCJ_1622

5. 2-Isopropylmalate hydro-lyase (MNXR3134_i), EC 4.2.1.33
   (2S)-2-isopropylmalate(2-) ⇌ 2-isopropylmaleate(2-) + H2O  (intracellular)
   Genes: ICDCCJ_1621 or ICDCCJ_1622

6. L-leucine:NAD+ oxidoreductase (deaminating) (MNXR5732_i), EC 1.4.1.9
   H(+) + NADH(2-) + NH4(+) + 4-methyl-2-oxopentanoate ⇌ L-leucine zwitterion + H2O + NAD(+)  (intracellular)
   Genes: ICDCCJ_247

7. L-Leucine:2-oxoglutarate aminotransferase (MNXR31792_i), EC 2.6.1.42, 2.6.1.6, 2.6.1.67
   4-methyl-2-oxopentanoate + L-glutamate ⇌ L-leucine zwitterion + 2-oxoglutarate  (intracellular)
   Genes: ICDCCJ_247

8. L-Valine:2-oxoglutarate aminotransferase (MNXR32586_i), EC 2.6.1.42, 2.6.1.6
   3-methyl-2-oxobutanoate + L-glutamate ⇌ L-valine zwitterion + 2-oxoglutarate  (intracellular)
   Genes: ICDCCJ_247

9. L-Isoleucine:2-oxoglutarate aminotransferase (MNXR31743_i), EC 2.6.1.42, 2.6.1.67
   2-oxoglutarate + L-isoleucine zwitterion ⇌ (S)-3-methyl-2-oxovalerate + L-glutamate  (intracellular)
   Genes: ICDCCJ_247

10. (R)-2,3-Dihydroxy-3-methylpentanoate hydro-lyase (MNXR1536_i), EC 4.2.1.9
   H2O + (S)-3-methyl-2-oxovalerate ⇌ (2R,3R)-2,3-dihydroxy-3-methylpentanoate  (intracellular)
   Genes: ICDCCJ_11

11. (R)-2,3-Dihydroxy-3-methylpentanoate:NADP+ oxidoreductase (isomerizing) (MNXR15892_i), EC 1.1.1.86
   H(+) + (R)-3-hydroxy-3-methyl-2-oxopentanoate + NADPH ⇌ (2R,3R)-2,3-dihydroxy-3-methylpentanoate + NADP(+)  (intracellular)
   Genes: ICDCCJ_578

12. (R)-2,3-Dihydroxy-3-methylbutanoate:NADP+ oxidoreductase (isomerizing) (MNXR15675_i), EC 1.1.1.86
   H(+) + 3-hydroxy-3-methyl-2-oxobutanoate + NADPH ⇌ NADP(+) + 2,3-dihydroxy-3-methylbutanoate  (intracellular)
   Genes: ICDCCJ_578

13. 2,3-Dihydroxy-3-methylbutanoate hydro-lyase (MNXR1535_i), EC 4.2.1.9
   2,3-dihydroxy-3-methylbutanoate ⇌ H2O + 3-methyl-2-oxobutanoate  (intracellular)
   Genes: ICDCCJ_11

14. acetyl-CoA:3-methyl-2-oxobutanoate C-acetyltransferase (thioester-hydrolysing, carboxymethyl-forming) (MNXR3135_i), EC 2.3.3.13, 4.1.3.12
   H2O + acetyl-CoA(4-) + 3-methyl-2-oxobutanoate ⇌ H(+) + CoA + (2S)-2-isopropylmalate(2-)  (intracellular)
   Genes: ICDCCJ_1624 or ICDCCJ_490

15. L-Valine:pyruvate aminotransferase (MNXR5342_i), EC 2.6.1.66
   3-methyl-2-oxobutanoate + L-alanine zwitterion ⇌ L-valine zwitterion + pyruvate  (intracellular)
   Genes: ICDCCJ_247

16. pyruvate:2-oxobutanoate acetaldehydetransferase (decarboxylating) (MNXR385_i), EC 2.2.1.6, 4.1.3.18
   H(+) + 2-oxobutanoate + pyruvate ⇌ (S)-2-hydroxy-2-ethyl-3-oxobutanoate + CO(2)  (intracellular)
   Genes: ICDCCJ_522 or ICDCCJ_523

17. (S)-2-Aceto-2-hydroxybutanoate:NADP+ oxidoreductase (isomerizing) (MNXR15893_i), EC 1.1.1.86, 5.4.99.3
   (S)-2-hydroxy-2-ethyl-3-oxobutanoate ⇌ (R)-3-hydroxy-3-methyl-2-oxopentanoate  (intracellular)
   Genes: ICDCCJ_578

18. pyruvate:pyruvate acetaldehydetransferase (decarboxylating) (MNXR392_i), EC 2.2.1.6, 4.1.3.18
   H(+) + 2 pyruvate ⇌ CO(2) + 2-acetyllactate  (intracellular)
   Genes: ICDCCJ_522 or ICDCCJ_523

19. 2-Acetolactate methylmutase (MNXR6714_i), EC 1.1.1.86, 5.4.99.3
   3-hydroxy-3-methyl-2-oxobutanoate ⇌ 2-acetyllactate  (intracellular)
   Genes: ICDCCJ_578

20. R01652 (MNXR3962_i), EC 1.1.1.85
   H(+) + (2S)-2-isopropyl-3-oxosuccinate(2-) ⇌ CO(2) + 4-methyl-2-oxopentanoate  (intracellular)
   Genes: ICDCCJ_1623

21. L-Valine:NAD+ oxidoreductase(deaminating) (MNXR14818_i), EC 1.4.1.23, 1.4.1.9
   H(+) + NADH(2-) + NH4(+) + 3-methyl-2-oxobutanoate ⇌ L-valine zwitterion + H2O + NAD(+)  (intracellular)
   Genes: ICDCCJ_247

22. L-Isoleucine:NAD+ oxidoreductase(deaminating) (MNXR14982_i), EC 1.4.1.9
   H2O + L-isoleucine zwitterion + NAD(+) ⇌ H(+) + NADH(2-) + NH4(+) + (S)-3-methyl-2-oxovalerate  (intracellular)
   Genes: ICDCCJ_247

23. (R)-2-Methylmalate hydro-lyase (MNXR7636_i), EC 4.2.1.35
   H2O + citraconate(2-) ⇌ D-citramalate(2-)  (intracellular)
   Genes: ICDCCJ_1621 or ICDCCJ_1622